bin62.mdl (vicru93/Community-scale-metabolic-modelling-in-AD): Transport, extracellular
Organism: an organism or community that the file does not name
9 reactions and 12 genes.
The model file names no subsystems; reactions are grouped by the subsystem or pathway that their identifiers have in BiGG, VMH, KEGG or MetaCyc, so a group may be only a fragment of its pathway.

1. Transport of succinate, extracellular (rxn05654_c0), EC 2.A.56.-.-
   Succinate [extracellular space] + H+ [extracellular space] <=> Succinate [cytosol] + H+ [cytosol]
   Genes: bin62.fa_assembly.RAST.CDS.385 and bin62.fa_assembly.RAST.CDS.385_mRNA and bin62.fa_assembly.RAST.CDS.337_mRNA and bin62.fa_assembly.RAST.CDS.1762 and bin62.fa_assembly.RAST.CDS.337 and bin62.fa_assembly.RAST.CDS.1762_mRNA

2. potassium irreversible transport via proton symporter (rxn05595_c0), EC 2.A.37.-.-
   H+ [extracellular space] + K+ [extracellular space] <=> H+ [cytosol] + K+ [cytosol]
   Genes: (bin62.fa_assembly.RAST.CDS.545 and bin62.fa_assembly.RAST.CDS.545_mRNA) or (bin62.fa_assembly.RAST.CDS.546_mRNA and bin62.fa_assembly.RAST.CDS.546)

3. Transport of citrate, extracellular (rxn05211_c0), EC 2.A.1.6.-
   H+ [extracellular space] + Citrate [extracellular space] <=> H+ [cytosol] + Citrate [cytosol]
   Genes: bin62.fa_assembly.RAST.CDS.1414_mRNA and bin62.fa_assembly.RAST.CDS.1414

4. pyruvate reversible transport via proton symport (rxn05469_c0)
   Pyruvate [extracellular space] + H+ [extracellular space] <=> Pyruvate [cytosol] + H+ [cytosol]

5. O2 transport via diffusion (rxn05468_c0)
   O2 [extracellular space] => O2 [cytosol]

6. acetaldehyde transport via diffusion (extracellular to periplasm) (rxn08032_c0)
   Acetaldehyde [cytosol] <=> Acetaldehyde [extracellular space]

7. h2s transport (periplasm) (rxn08689_c0)
   H2S [cytosol] <=> H2S [extracellular space]

8. S-adenosylmethionine permease SAM3 (rxn09696_c0)
   S-Adenosyl-L-methionine [extracellular space] + H+ [extracellular space] => S-Adenosyl-L-methionine [cytosol] + H+ [cytosol]

9. NADP transporter (rxn13360_c0)
   NADP [extracellular space] => NADP [cytosol]

Genes: bin62.fa_assembly.RAST.CDS.385, bin62.fa_assembly.RAST.CDS.385_mRNA, bin62.fa_assembly.RAST.CDS.337_mRNA, bin62.fa_assembly.RAST.CDS.1762, bin62.fa_assembly.RAST.CDS.337, bin62.fa_assembly.RAST.CDS.1762_mRNA, bin62.fa_assembly.RAST.CDS.545, bin62.fa_assembly.RAST.CDS.545_mRNA, bin62.fa_assembly.RAST.CDS.546_mRNA, bin62.fa_assembly.RAST.CDS.546, bin62.fa_assembly.RAST.CDS.1414_mRNA, bin62.fa_assembly.RAST.CDS.1414